Cardiolipin Biosynthesis CL(i-13:0/i-19:0/i-17:0/i-22:0) (SMP0059393, PW060332)

Organism: Homo sapiens
Category: Disease

Summary:
Cardiolipin (CL) is an important component of the inner mitochondrial membrane where it constitutes about 20% of the total lipid composition. It is essential for the optimal function of numerous enzymes that are involved in mitochondrial energy metabolism. (Wikipedia) Cardiolipin biosynthesis occurs mainly in the mitochondria, but there also exists an alternative synthesis route for CDP-diacylglycerol that takes place in the endoplasmic reticulum. This second route may supplement this pathway. All membrane-localized enzymes are coloured dark green in the image. First, dihydroxyacetone phosphate (or glycerone phosphate) from glycolysis is used by the cytosolic enzyme glycerol-3-phosphate dehydrogenase [NAD(+)] to synthesize sn-glycerol 3-phosphate. Second, the mitochondrial outer membrane enzyme glycerol-3-phosphate acyltransferase esterifies an acyl-group to the sn-1 position of sn-glycerol 3-phosphate to form 1-acyl-sn-glycerol 3-phosphate (lysophosphatidic acid or LPA). Third, the enzyme 1-acyl-sn-glycerol-3-phosphate acyltransferase converts LPA into phosphatidic acid (PA or 1,2-diacyl-sn-glycerol 3-phosphate) by esterifying an acyl-group to the sn-2 position of the glycerol backbone. PA is then transferred to the inner mitochondrial membrane to continue cardiolipin synthesis. Fourth, magnesium-dependent phosphatidate cytidylyltransferase catalyzes the conversion of PA into CDP-diacylglycerol. Fifth, CDP-diacylglycerol--glycerol-3-phosphate 3-phosphatidyltransferase synthesizes phosphatidylglycerophosphate (PGP). Sixth, phosphatidylglycerophosphatase and protein-tyrosine phosphatase dephosphorylates PGP to form phosphatidylglycerol (PG). Last, cardiolipin synthase catalyzes the synthesis of cardiolipin by transferring a phosphatidyl group from a second CDP-diacylglycerol to PG. It requires a divalent metal cation cofactor. Newly synthesized cardiolipins undergo remodeling, a process carried out by the enzyme tafazzin. A mutated tafazzin gene disrupts this post-synthetic remodeling and causes Barth syndrome (BTHS), an X-linked human disease (PMID: 16973164). BTHS patients seem to lack acyl specificity and consequently, many potential cardiolipin species can exist (PMID: 16226238).

Reactions and transport:
1. NADH + Dihydroxyacetone phosphate + Hydrogen Ion => NAD + Glycerol 3-phosphate; enzyme: Glycerol-3-phosphate dehydrogenase [NAD(+)], cytoplasmic (GPD1)
2. Isotridecanoyl-CoA + Glycerol 3-phosphate => Coenzyme A + LPA(i-13:0/0:0); enzyme: Glycerol-3-phosphate acyltransferase 1, mitochondrial (GPAM)
3. LPA(i-13:0/0:0) + Isononadecanoyl-CoA => Coenzyme A + PA(i-13:0/i-19:0); enzyme: 1-acyl-sn-glycerol-3-phosphate acyltransferase epsilon (AGPAT5)
4. Cytidine triphosphate + PA(i-13:0/i-19:0) => CDP-DG(i-13:0/i-19:0) + Pyrophosphate; enzyme: Phosphatidate cytidylyltransferase 2 (CDS2); EC 2.7.7.41
5. CDP-DG(i-13:0/i-19:0) + Glycerol 3-phosphate => PGP(i-13:0/i-19:0) + Cytidine monophosphate; enzyme: CDP-diacylglycerol--glycerol-3-phosphate 3-phosphatidyltransferase, mitochondrial (PGS1); EC 2.7.8.5
6. PGP(i-13:0/i-19:0) + Water => PG(i-13:0/i-19:0) + Phosphate; enzyme: Phosphatidylglycerophosphatase and protein-tyrosine phosphatase 1 (PTPMT1)
7. PG(i-13:0/i-19:0) + CDP-DG(i-17:0/i-22:0) => Cytidine monophosphate + CL(i-13:0/i-19:0/i-17:0/i-22:0); enzyme: Cardiolipin synthase (CRLS1)

Linked pathways:
Glycolysis via Dihydroxyacetone phosphate

Proteins:
Phosphatidate cytidylyltransferase 2 (CDS2, O95674); Cardiolipin synthase (CRLS1, Q9UJA2); CDP-diacylglycerol--glycerol-3-phosphate 3-phosphatidyltransferase, mitochondrial (PGS1, Q32NB8); Glycerol-3-phosphate acyltransferase 1, mitochondrial (GPAM, Q9HCL2); Glycerol-3-phosphate dehydrogenase [NAD(+)], cytoplasmic (GPD1, P21695); Phosphatidylglycerophosphatase and protein-tyrosine phosphatase 1 (PTPMT1, Q8WUK0); 1-acyl-sn-glycerol-3-phosphate acyltransferase epsilon (AGPAT5, Q9NUQ2)

Metabolites:
CDP-DG(i-13:0/i-19:0); CDP-DG(i-17:0/i-22:0); CL(i-13:0/i-19:0/i-17:0/i-22:0); Coenzyme A; Cytidine monophosphate; Cytidine triphosphate; Dihydroxyacetone phosphate; Glycerol 3-phosphate; Hydrogen Ion; Isononadecanoyl-CoA; Isotridecanoyl-CoA; LPA(i-13:0/0:0); NAD; NADH; PA(i-13:0/i-19:0); PG(i-13:0/i-19:0); PGP(i-13:0/i-19:0); Phosphate; Pyrophosphate; Water

References:
PMID 16678169, PMID 21173190, PMID 22409430, PMID 18238778, PMID 16460752, PMID 24549054, PMID 7772607, PMID 14702039, PMID 17974005